One subsystem of iCN718 strain model 470.2026, a genome-scale metabolic model of Acinetobacter baumannii strain 470.2026: 11 reactions and 10 genes.

- H+ + 2 Pyruvate → (S)-2-Acetolactate + CO2 in the cytosol. Acetolactate synthase (EC 2.2.1.6), encoded by ABAYE2836 or (ABAYE3239 and ABAYE3240).
- 3-Methyl-2-oxobutanoate + H2O + 5,10-Methylenetetrahydrofolate → 2-Dehydropantoate + 5,6,7,8-Tetrahydrofolate in the cytosol. 3-methyl-2-oxobutanoate hydroxymethyltransferase (EC 2.1.2.11), encoded by ABAYE3175.
- 2-Dehydropantoate + H+ + NADPH → NADP+ + (R)-Pantoate in the cytosol. 2-dehydropantoate 2-reductase (EC 1.1.1.169), encoded by ABAYE3238.
- Beta-Alanine + ATP C10H12N5O13P3 + (R)-Pantoate → AMP C10H12N5O7P + 2 H+ + (R)-Pantothenate + Diphosphate in the cytosol. Pantoate---beta-alanine ligase (EC 6.3.2.1), encoded by ABAYE3174.
- ATP C10H12N5O13P3 + (R)-Pantothenate → D-4'-Phosphopantothenate + ADP C10H12N5O10P2 + H+ in the cytosol. Pantothenate kinase (EC 2.7.1.33), encoded by ABAYE3016.
- D-4'-Phosphopantothenate + CTP C9H12N3O14P3 + L-Cysteine → N-((R)-4-Phosphopantothenoyl)-L-cysteine + CMP C9H12N3O8P + H+ + Diphosphate in the cytosol. Phosphopantothenate-cysteine ligase (EC 6.3.2.5), encoded by ABAYE0524.
- N-((R)-4-Phosphopantothenoyl)-L-cysteine + H+ → CO2 + Pantetheine 4'-phosphate in the cytosol. Phosphopantothenoylcysteine decarboxylase (EC 4.1.1.36), encoded by ABAYE0524.
- ATP C10H12N5O13P3 + H+ + Pantetheine 4'-phosphate → Dephospho-CoA + Diphosphate in the cytosol. Pantetheine-phosphate adenylyltransferase (EC 2.7.7.3), encoded by ABAYE2969.
- ATP C10H12N5O13P3 + Dephospho-CoA → ADP C10H12N5O10P2 + CoA + H+ in the cytosol. Dephospho-CoA kinase (EC 2.7.1.24), encoded by ABAYE3447.
- ATP C10H12N5O13P3 + N-Pantothenoylcysteine → N-((R)-4-Phosphopantothenoyl)-L-cysteine + ADP C10H12N5O10P2 + H+ in the cytosol. ATP:pantothenoyl-L-cysteine 4'-phosphotransferase (EC 2.7.1.33), encoded by ABAYE3016.
- ATP C10H12N5O13P3 + Pantetheine → ADP C10H12N5O10P2 + H+ + Pantetheine 4'-phosphate in the cytosol. ATP:pantetheine 4'-phosphotransferase (EC 2.7.1.33, 2.7.1.34), encoded by ABAYE3016.

Subsystem: Pantothenate and CoA biosynthesis